Mus musculus (SchroederLabWSU/ecMMU1868-TPS): N-glycan metabolism
Organism: Mus musculus
8 reactions and 5 genes.

- Dehydrodolichol Diphosphate, Human Liver Homolog + 10 H+ + 10 NADH + 0.912804 prot_standard -> Dolichol Diphosphate, Human Liver Homolog + 10 NAD+ in the cytoplasm. HMR 7255, no gene assigned.
- 0.1 Dolichol Diphosphate, Human Liver Homolog + H2O + 0.286606 prot_F6QGX7 -> 0.1 Dolichyl Phosphate + H+ + Orthophosphate in the cytoplasm. Dolichyl-Diphosphate Phosphohydrolase, encoded by Dolpp1.
- 0.1 Dolichyl Phosphate [endoplasmic_reticulum] + 48.1746 prot_D6RCG2 [cytoplasm] + Uridine-5'-Diphosphate-Glucose [endoplasmic_reticulum] -> 0.1 Dolichyl Beta-D-Glucosyl Phosphate, Human Liver Homolog [endoplasmic_reticulum] + Uridine Diphosphate [endoplasmic_reticulum]. UDPglucose:Dolichyl-Phosphate Beta-D-Glucosyltransferase, encoded by Alg5.
- (GlcNAc)6 (Man)3 (Asn)1 [Golgi] + 9.22223 prot_Q9D306 [cytoplasm] + Uridine-5'-Diphosphate-N-Acetyl-Alpha-D-Glucosamine [Golgi] -> (GlcNAc)7 (Man)3 (Asn)1 [Golgi] + H+ [Golgi] + Uridine Diphosphate [Golgi]. Alpha-1, 6-Mannosyl-Glycoprotein 4-Beta-N-Acetylglucosaminyltransferase, encoded by Mgat4c.
- Diphosphate + 57.5967 prot_A0A1Y7VJZ1 + Trans,Trans,Cis-Geranylgeranyl Diphosphate -> Dimethylallyl Diphosphate + Farnesyl Diphosphate in the cytoplasm. (2E, 6E)-Farnesyl Diphosphate Synthase, encoded by Ggps1.
- Dimethylallyl Diphosphate + Farnesyl Diphosphate + 12.0629 prot_A0A1Y7VJZ1 -> Diphosphate + Trans,Trans,Cis-Geranylgeranyl Diphosphate in the cytoplasm. (2E, 6E)-Farnesyl Diphosphate Synthase (reversible), encoded by Ggps1.
- Diphosphate + 90.6863 prot_A0A0G2JDJ5 + Trans,Trans,Cis-Geranylgeranyl Diphosphate -> Dimethylallyl Diphosphate + Farnesyl Diphosphate in the cytoplasm. (2E, 6E)-Farnesyl Diphosphate Synthase, encoded by Fdps.
- Dimethylallyl Diphosphate + Farnesyl Diphosphate + 14.5936 prot_A0A0G2JDJ5 -> Diphosphate + Trans,Trans,Cis-Geranylgeranyl Diphosphate in the cytoplasm. (2E, 6E)-Farnesyl Diphosphate Synthase (reversible), encoded by Fdps.